One subsystem of SRR9206332.asm1 (Gibbons-Lab/2021_microbiome_course_data), a genome-scale metabolic model of an organism or community that the file does not name: 4 reactions and 3 genes.
The model file names no subsystems; reactions are grouped by the subsystem or pathway that their identifiers have in BiGG, VMH, KEGG or MetaCyc, so a group may be only a fragment of its pathway.

1. Geranylgeranyltranstransferase, EC 2.5.1.81
   Geranylgeranyl diphosphate + Isopentenyl diphosphate -> All trans Pentaprenyl diphosphate + Diphosphate  (cytosol)
   Genes: k141_42_117 or k141_50_108
   Rhea 25694, 25695; KEGG R07475; MetaNetX MNXR100137

2. Trans pentaprenyltranstransferase, EC 2.5.1.-
   Isopentenyl diphosphate + All trans Pentaprenyl diphosphate -> All trans Hexaprenyl diphosphate + Diphosphate  (cytosol)
   Genes: k141_50_108
   Rhea 22632, 22633; KEGG R05613; MetaNetX MNXR103150

3. MECDPDH4E
   2-C-methyl-D-erythritol 2,4-cyclodiphosphate + Reduced ferredoxin + H+ <-> Oxidized ferredoxin + 1-hydroxy-2-methyl-2-(E)-butenyl 4-diphosphate + H2O  (cytosol)
   Genes: k141_42_126

4. 2C-methyl-D-erythritol 2,4 cyclodiphosphate dehydratase
   2-C-methyl-D-erythritol 2,4-cyclodiphosphate + NADPH -> 1-hydroxy-2-methyl-2-(E)-butenyl 4-diphosphate + H2O + NADP+  (cytosol)
   Genes: k141_42_126
   MetaNetX MNXR101451

Subsystem: Terpenoid backbone biosynthesis